Tyrosine metabolism - Bifidobacterium breve 689b
KEGG pathway bbrv00350
Organism: Bifidobacterium breve 689b (Prokaryotes > Bacteria > Actinomycetota > Bifidobacterium)
Projected from a reference pathway through KEGG orthologs, so not all of it need apply to this organism.
Class: Metabolism > Amino acid metabolism

Reactions
- L-Tyrosine <=> 3-(4-Hydroxyphenyl)pyruvate. L-Tyrosine + 2-Oxoglutarate <=> 3-(4-Hydroxyphenyl)pyruvate + L-Glutamate (R00734, EC 2.6.1.1, 2.6.1.9). Catalysed by aspartate aminotransferase: B689b_1759; histidinol-phosphate aminotransferase: B689b_1313; aspartate aminotransferase: B689b_1003.
- 3,4-Dihydroxyphenylethyleneglycol <=> 3,4-Dihydroxymandelaldehyde. 3,4-Dihydroxyphenylethyleneglycol + NAD+ <=> 3,4-Dihydroxymandelaldehyde + NADH + H+ (R04880, EC 1.1.1.1). Catalysed by acetaldehyde dehydrogenase / alcohol dehydrogenase: B689b_1674.
